Streptomycin biosynthesis in Bacillus cereus (strain ATCC 10987)
Subsystem of Path2Models BMID000000141421, a genome-scale metabolic model of Bacillus cereus (strain ATCC 10987). It holds 7 reactions and 8 genes.
The model assigns no subsystems; reactions are grouped by the KEGG pathway of their KEGG reaction, so a group may be only a fragment of its pathway. Arrows are two-way because the pipeline did not curate directions.

1. ATP:D-glucose 6-phosphotransferase, EC 2.7.1.1, 2.7.1.2
   H(+) + beta-D-glucose 6-phosphate(2-) + ADP ⇌ ATP + D-glucopyranose  (intracellular)
   Genes: BCE_1908 or BCE_4343
   KEGG R00299

2. 1D-myo-Inositol 3-phosphate phosphohydrolase, EC 3.1.3.25
   H2O + 1D-myo-inositol 3-phosphate(2-) ⇌ myo-inositol + phosphate  (intracellular)
   Genes: BCE_4005
   KEGG R01187

3. dTDP-6-deoxy-L-talose:NADP+ 4-oxidoreductase, EC 1.1.1.133, 1.1.1.134
   H(+) + dTDP-4-dehydro-6-deoxy-L-mannose(2-) + NADPH ⇌ NADP(+) + dTDP-6-deoxy-beta-L-mannose  (intracellular)
   Genes: BCE_1338
   KEGG R02776, R02777

4. dTDP-4-dehydro-6-deoxy-D-glucose 3,5-epimerase, EC 5.1.3.13
   dTDP-4-dehydro-6-deoxy-L-mannose(2-) ⇌ dTDP-4-dehydro-6-deoxy-alpha-D-glucose  (intracellular)
   Genes: BCE_1336
   KEGG R06514

5. dTDPglucose 4,6-hydro-lyase, EC 4.2.1.46
   H2O + dTDP-4-dehydro-6-deoxy-alpha-D-glucose ⇌ dTDP-alpha-D-glucose  (intracellular)
   Genes: BCE_1337
   KEGG R06513

6. dTTP:alpha-D-glucose-1-phosphate thymidylyltransferase, EC 2.7.7.24, 2.7.7.33
   H(+) + diphosphate(3-) + dTDP-alpha-D-glucose ⇌ H(+) + dTTP(3-) + alpha-D-glucose 1-phosphate(2-)  (intracellular)
   Genes: BCE_1335
   KEGG R02328

7. alpha-D-Glucose 1-phosphate 1,6-phosphomutase, EC 5.4.2.2, 5.4.2.5
   beta-D-glucose 6-phosphate(2-) ⇌ alpha-D-glucose 1-phosphate(2-)  (intracellular)
   Genes: BCE_5058
   KEGG R08639